One subsystem of Bifidobacterium longum DJO10A (maitevs/proyecto_redes), a genome-scale metabolic model of Bifidobacterium longum DJO10A: 108 reactions and 8 genes.
The model file names no subsystems; reactions are grouped by the subsystem or pathway that their identifiers have in BiGG, VMH, KEGG or MetaCyc, so a group may be only a fragment of its pathway.

1. Lysophospholipase L1 (2-acylglycerophosphotidate, n-C12:0)
   1-Dodecanoyl-Glycero-3-Phosphate + H2O → Laurate + Glycerol 3-phosphate + H+  (cytosol)
   Genes: 6666666.58915.peg.1422

2. Glycerol-3-phosphate acyltransferase (C18:0), EC 2.3.1.15
   Glycerol 3-phosphate + Octadecanoyl-ACP (n-C18:0ACP) → 1-octadecanoyl-sn-glycerol 3-phosphate + Acyl carrier protein  (cytosol)

3. 2-methylbutanoyl-CoA[acyl-carrier-protein] transferase
   (R)2-methylbutyrylCoA + Acyl carrier protein ⇌ 2-methylbutanoyl-ACP,2-methylbutyryl-ACP + CoA  (cytosol)

4. 14-methyl-hexa-decanoyl-ACP[acyl-carrier-protein] transferase
   14-methyl-hexa-decanoyl-ACP + CoA ⇌ Acyl carrier protein + Fa12coa,Anteiso-C17:0 CoA Anteisoheptadecanoyl-CoA  (cytosol)

5. 15-methyl-hexa-decanoyl-ACP[acyl-carrier-protein] transferase
   15-methyl-hexa-decanoyl-ACP + CoA ⇌ Acyl carrier protein + Fa11coa, Iso-C17:0 CoA Isoheptadecanoyl-CoA  (cytosol)

6. 3-methylbutanoyl-CoA[acyl-carrier-protein] transferase
   Acyl carrier protein + Isovaleryl-CoA ⇌ 3-methylbutanoyl-ACP,isovaleryl-ACP + CoA  (cytosol)

7. Stearyl-ACP[acyl-carrier-protein] transferase
   CoA + Octadecanoyl-ACP (n-C18:0ACP) ⇌ Acyl carrier protein + Stearoyl-CoA (n-C18:0CoA)  (cytosol)

8. Stearoyl-1-acylglycerol-3-phosphate O-acyltransferase
   1-octadecanoyl-sn-glycerol 3-phosphate + Stearoyl-CoA (n-C18:0CoA) → CoA + 1,2-dioctadecanoyl-sn-glycerol 3-phosphate  (cytosol)
   Genes: 6666666.58915.peg.1152 or 6666666.58915.peg.321

9. CDP-diacylglycerol synthetase (n-C18:0), EC 2.7.7.41
   CTP + H+ + 1,2-dioctadecanoyl-sn-glycerol 3-phosphate → CDP-1,2-dioctadecanoylglycerol + Diphosphate  (cytosol)
   Genes: 6666666.58915.peg.435

10. Phosphatidylglycerol synthase (n-C18:0), EC 2.7.8.5
   CDP-1,2-dioctadecanoylglycerol + Glycerol 3-phosphate → CMP + H+ + Phosphatidylglycerophosphate (dioctadecanoyl, n-C18:0)  (cytosol)
   Genes: 6666666.58915.peg.502 or 6666666.58915.peg.308

11. Phosphatidylglycerol phosphate phosphatase (n-C18:0), EC 3.1.3.27
   H2O + Phosphatidylglycerophosphate (dioctadecanoyl, n-C18:0) → Phosphatidylglycerol (dioctadecanoyl, n-C18:0) + phosphate  (cytosol)

12. Stearoyl-cardiolipin synthase
   2 Phosphatidylglycerol (dioctadecanoyl, n-C18:0) ⇌ Cardiolipin (tetraoctadecanoyl, n-C18:0) + Glycerol  (cytosol)

13. Anteisoheptadecanoyl-cardiolipin synthase
   2 Phosphatidylglycerol (14-methyl-hexadecanoyl, anteiso-C17) ⇌ Cardiolipin (14-methyl-hexadecanoyl, anteiso-C17) + Glycerol  (cytosol)

14. Isoheptadecanoyl-cardiolipin synthase
   2 Phosphatidylglycerol (15-methyl-hexadecanoyl, iso-C17) ⇌ Cardiolipin (15-methyl-hexadecanoyl, iso-C17) + Glycerol  (cytosol)

15. Phosphatidylserine syntase (n-C18:0), EC 2.7.8.8
   CDP-1,2-dioctadecanoylglycerol + L-serine → CMP + H+ + Phosphatidylserine (dioctadecanoyl, n-C18:0)  (cytosol)

16. Phosphatidylserine decarboxylase (n-C18:0), EC 4.1.1.65
   H+ + Phosphatidylserine (dioctadecanoyl, n-C18:0) → CO2 + Phosphatidylethanolamine (dioctadecanoyl, n-C18:0)  (cytosol)

17. Isoheptadecanoyl-1-acylglycerol-3-phosphate O-acyltransferase
   1-isoheptadecanoyl-sn-glycerol 3-phosphate (15-methyl-hexadecanoyl, iso-C17) + Fa11coa, Iso-C17:0 CoA Isoheptadecanoyl-CoA → CoA + 1,2-diisoheptadecanoyl-sn-glycerol 3-phosphate (15-methyl-hexadecanoyl, iso-C17)  (cytosol)
   Genes: 6666666.58915.peg.1152 or 6666666.58915.peg.321

18. Isoheptadecanoyl-phosphatidate cytidylyltransferase
   CTP + H+ + 1,2-diisoheptadecanoyl-sn-glycerol 3-phosphate (15-methyl-hexadecanoyl, iso-C17) → CDP-1,2-diisoheptadecanoylglycerol (15-methyl-hexadecanoyl, iso-C17) + Diphosphate  (cytosol)
   Genes: 6666666.58915.peg.435

19. Isoheptadecanoyl-CDPdiacylglycerolsn-glycerol-3-phosphate 3-phosphatidyltransferase
   CDP-1,2-diisoheptadecanoylglycerol (15-methyl-hexadecanoyl, iso-C17) + Glycerol 3-phosphate → CMP + H+ + Phosphatidylglycerophosphate (15-methyl-hexadecanoyl, iso-C17)  (cytosol)
   Genes: 6666666.58915.peg.502 or 6666666.58915.peg.308

20. Isoheptadecanoyl-Phosphatidylglycerophosphate phosphohydrolase
   H2O + Phosphatidylglycerophosphate (15-methyl-hexadecanoyl, iso-C17) → Phosphatidylglycerol (15-methyl-hexadecanoyl, iso-C17) + phosphate  (cytosol)

21. Isoheptadecanoyl-CDPdiacylglycerol-serine O-phosphatidyltransferase
   CDP-1,2-diisoheptadecanoylglycerol (15-methyl-hexadecanoyl, iso-C17) + L-serine → CMP + H+ + Phosphatidylserine (15-methyl-hexadecanoyl, iso-C17)  (cytosol)

22. Isoheptadecanoyl-phosphatidylserine decarboxylase
   H+ + Phosphatidylserine (15-methyl-hexadecanoyl, iso-C17) → CO2 + Phosphatidylethanolamine (15-methyl-hexadecanoyl, iso-C17)  (cytosol)

23. Isoheptadecanoyl-glycerol-3-phosphate O-acyltransferase
   Glycerol 3-phosphate + Fa11coa, Iso-C17:0 CoA Isoheptadecanoyl-CoA → 1-isoheptadecanoyl-sn-glycerol 3-phosphate (15-methyl-hexadecanoyl, iso-C17) + CoA  (cytosol)

24. Anteisoheptadecanoyl-1-acylglycerol-3-phosphate O-acyltransferase
   1-anteisoheptadecanoyl-sn-glycerol 3-phosphate (14-methyl-hexadecanoyl, anteiso-C17) + Fa12coa,Anteiso-C17:0 CoA Anteisoheptadecanoyl-CoA → CoA + 1,2-dianteisoheptadecanoyl-sn-glycerol 3-phosphate (14-methyl-hexadecanoyl, anteiso-C17)  (cytosol)
   Genes: 6666666.58915.peg.1152 or 6666666.58915.peg.321

25. Anteisoheptadecanoyl-phosphatidate cytidylyltransferase
   CTP + H+ + 1,2-dianteisoheptadecanoyl-sn-glycerol 3-phosphate (14-methyl-hexadecanoyl, anteiso-C17) → CDP-1,2-dianteisoheptadecanoylglycerol (14-methyl-hexadecanoyl, anteiso-C17) + Diphosphate  (cytosol)
   Genes: 6666666.58915.peg.435

26. Anteisoheptadecanoyl-CDPdiacylglycerolsn-glycerol-3-phosphate 3-phosphatidyltransferase
   CDP-1,2-dianteisoheptadecanoylglycerol (14-methyl-hexadecanoyl, anteiso-C17) + Glycerol 3-phosphate → CMP + H+ + Phosphatidylglycerophosphate (14-methyl-hexadecanoyl, anteiso-C17)  (cytosol)
   Genes: 6666666.58915.peg.502 or 6666666.58915.peg.308

27. Anteisoheptadecanoyl-Phosphatidylglycerophosphate phosphohydrolase
   H2O + Phosphatidylglycerophosphate (14-methyl-hexadecanoyl, anteiso-C17) → Phosphatidylglycerol (14-methyl-hexadecanoyl, anteiso-C17) + phosphate  (cytosol)

28. Anteisoheptadecanoyl-CDPdiacylglycerol-serine O-phosphatidyltransferase
   CDP-1,2-dianteisoheptadecanoylglycerol (14-methyl-hexadecanoyl, anteiso-C17) + L-serine → CMP + H+ + Phosphatidylserine (14-methyl-hexadecanoyl, anteiso-C17)  (cytosol)

29. Anteisoheptadecanoyl-phosphatidylserine decarboxylase
   H+ + Phosphatidylserine (14-methyl-hexadecanoyl, anteiso-C17) → CO2 + Phosphatidylethanolamine (14-methyl-hexadecanoyl, anteiso-C17)  (cytosol)

30. Anteisoheptadecanoyl-glycerol-3-phosphate O-acyltransferase
   Fa12coa,Anteiso-C17:0 CoA Anteisoheptadecanoyl-CoA + Glycerol 3-phosphate → 1-anteisoheptadecanoyl-sn-glycerol 3-phosphate (14-methyl-hexadecanoyl, anteiso-C17) + CoA  (cytosol)

31. Lysophospholipase L1 (2-acylglycerophosphotidate, n-C18:0)
   1-octadecanoyl-sn-glycerol 3-phosphate + H2O → Glycerol 3-phosphate + H+ + Octadecanoate (n-C18:0)  (cytosol)
   Genes: 6666666.58915.peg.1422

32. Glycerol-3-Phosphate Dehydrogenase (NAD), EC 1.1.1.8, 1.1.1.94
   Glycerol 3-phosphate + NAD+ ⇌ Dihydroxyacetone phosphate + H+ + NADH  (cytosol)
   Genes: 6666666.58915.peg.1151

33. Phosphatidylglycerol synthase (n-C12:0), EC 2.7.8.5
   CDP-1,2-didodecanoylglycerol + Glycerol 3-phosphate → CMP + H+ + Phosphatidylglycerophosphate (didodecanoyl, n-C12:0)  (cytosol)
   Genes: 6666666.58915.peg.502 or 6666666.58915.peg.308

34. Phosphatidylglycerol synthase (n-C14:0)
   CDP-1,2-ditetradecanoylglycerol + Glycerol 3-phosphate → CMP + H+ + Phosphatidylglycerophosphate (ditetradecanoyl, n-C14:0)  (cytosol)
   Genes: 6666666.58915.peg.502 or 6666666.58915.peg.308

35. Phosphatidylglycerol synthase (n-C14:1)
   CDP-1,2-ditetradec-7-enoylglycerol + Glycerol 3-phosphate → CMP + H+ + Phosphatidylglycerophosphate (ditetradec-7-enoyl, n-C14:1)  (cytosol)
   Genes: 6666666.58915.peg.502 or 6666666.58915.peg.308

36. Phosphatidylglycerol synthase (n-C16:0), EC 2.7.8.5
   CDP-1,2-dihexadecanoylglycerol + Glycerol 3-phosphate → CMP + H+ + Phosphatidylglycerophosphate (dihexadecanoyl, n-C16:0)  (cytosol)
   Genes: 6666666.58915.peg.502 or 6666666.58915.peg.308

37. Phosphatidylglycerol synthase (n-C16:1), EC 2.7.8.5
   CDP-1,2-dihexadec-9-enoylglycerol + Glycerol 3-phosphate → CMP + H+ + Phosphatidylglycerophosphate (dihexadec-9-enoyl, n-C16:1)  (cytosol)
   Genes: 6666666.58915.peg.502 or 6666666.58915.peg.308

38. Phosphatidylglycerol synthase (n-C18:1), EC 2.7.8.5
   CDP-1,2-dioctadec-11-enoylglycerol + Glycerol 3-phosphate → CMP + H+ + Phosphatidylglycerophosphate (dioctadec-11-enoyl, n-C18:1)  (cytosol)
   Genes: 6666666.58915.peg.502 or 6666666.58915.peg.308

39. Anteisopentadecanoyl-CDPdiacylglycerolsn-glycerol-3-phosphate 3-phosphatidyltransferase
   CDP-1,2-dianteisopentadecanoylglycerol (12-methyl-tetradecanoyl, anteiso-C15) + Glycerol 3-phosphate → CMP + H+ + Phosphatidylglycerophosphate (12-methyl-tetradecanoyl, anteiso-C15)  (cytosol)
   Genes: 6666666.58915.peg.502 or 6666666.58915.peg.308

40. Isotetradecanoyl-CDPdiacylglycerolsn-glycerol-3-phosphate 3-phosphatidyltransferase
   CDP-1,2-diisotetradecanoylglycerol (12-methyl-tridecanoyl, iso-C14) + Glycerol 3-phosphate → CMP + H+ + Phosphatidylglycerophosphate (12-methyltridecanoyl, iso-C14)  (cytosol)
   Genes: 6666666.58915.peg.502 or 6666666.58915.peg.308

41. Isopentadecanoyl-CDPdiacylglycerolsn-glycerol-3-phosphate 3-phosphatidyltransferase
   CDP-1,2-diisopentadecanoylglycerol (13-methyl-tetradecanoyl, iso-C15) + Glycerol 3-phosphate → CMP + H+ + Phosphatidylglycerophosphate (13-methyltetradecanoyl, iso-C15)  (cytosol)
   Genes: 6666666.58915.peg.502 or 6666666.58915.peg.308

42. Isohexadecanoyl-CDPdiacylglycerolsn-glycerol-3-phosphate 3-phosphatidyltransferase
   CDP-1,2-diisohexadecanoylglycerol (14-methyl-pentadecanoyl, iso-C16) + Glycerol 3-phosphate → CMP + H+ + Phosphatidylglycerophosphate (14-methylpentadecanoyl, iso-C16)  (cytosol)
   Genes: 6666666.58915.peg.502 or 6666666.58915.peg.308

43. 1-octadecanoyl-sn-glycerol 3-phosphate O-acyltransferase (n-C18:0), EC 2.3.1.51
   1-octadecanoyl-sn-glycerol 3-phosphate + Octadecanoyl-ACP (n-C18:0ACP) → Acyl carrier protein + 1,2-dioctadecanoyl-sn-glycerol 3-phosphate  (cytosol)
   Genes: 6666666.58915.peg.1152 or 6666666.58915.peg.321

44. Lysophospholipase L1 (2-acylglycerophosphotidate, n-C14:0)
   1-tetradecanoyl-sn-glycerol 3-phosphate + H2O → Glycerol 3-phosphate + H+ + Tetradecanoate (n-C14:0)  (cytosol)
   Genes: 6666666.58915.peg.1422

45. Lysophospholipase L1 (2-acylglycerophosphotidate, n-C14:1)
   1-Acylglycerol-3P-7-Tetrade + H2O → Glycerol 3-phosphate + H+ + 9E-Tetradecenoic Acid (N-C14:1)  (cytosol)
   Genes: 6666666.58915.peg.1422

46. Lysophospholipase L1 (2-acylglycerophosphotidate, n-C16:0)
   1-hexadecanoyl-sn-glycerol 3-phosphate + H2O → Glycerol 3-phosphate + H+ + Hexadecanoate (n-C16:0)  (cytosol)
   Genes: 6666666.58915.peg.1422

47. Lysophospholipase L1 (2-acylglycerophosphotidate, n-C16:1)
   1-(9Z-Hexadecenoyl)-Glycero-3-Phosphate + H2O → Glycerol 3-phosphate + H+ + Hexadecenoate (n-C16:1)  (cytosol)
   Genes: 6666666.58915.peg.1422

48. Lysophospholipase L1 (2-acylglycerophosphotidate, n-C18:1)
   1-octadec-11-enoyl-sn-glycerol 3-phosphate + H2O → Glycerol 3-phosphate + H+ + Octadecenoate (N-C18:1)  (cytosol)
   Genes: 6666666.58915.peg.1422

49. Lysophospholipase L1 (2-acylglycerophosphoethanolamine, n-C12:0)
   1-Didecanoylglycerophosphoethanolamine (C12:0 Pe) + H2O → Laurate + Sn-Glycero-3-phosphoethanolamine + H+  (cytosol)
   Genes: 6666666.58915.peg.1422

50. Glycerophosphodiester phosphodiesterase (Glycerophosphoethanolamine), EC 3.1.4.2, 3.1.4.46
   Sn-Glycero-3-phosphoethanolamine + H2O → Ethanolamine + Glycerol 3-phosphate + H+  (cytosol)
   Genes: 6666666.58915.peg.1640

51. Lysophospholipase L1 (2-acylglycerophosphoethanolamine, n-C14:0)
   1-Myristoylglycerophosphoethanolamine (C14:0 Pe) + H2O → Sn-Glycero-3-phosphoethanolamine + H+ + Tetradecanoate (n-C14:0)  (cytosol)
   Genes: 6666666.58915.peg.1422

52. Lysophospholipase L1 (2-acylglycerophosphoethanolamine, n-C14:1)
   1-Acyl-sn-glycero-3-phosphoethanolamine (n-C14:1) + H2O → Sn-Glycero-3-phosphoethanolamine + H+ + 9E-Tetradecenoic Acid (N-C14:1)  (cytosol)
   Genes: 6666666.58915.peg.1422

53. Lysophospholipase L1 (2-acylglycerophosphoethanolamine, n-C16:0)
   1-Hexadecanoyl-sn-glycero-3-phosphoethanolamine + H2O → Sn-Glycero-3-phosphoethanolamine + H+ + Hexadecanoate (n-C16:0)  (cytosol)
   Genes: 6666666.58915.peg.1422

54. Lysophospholipase L1 (2-acylglycerophosphoethanolamine, n-C16:1)
   1-Hexadecenoylglycerophosphoethanolamine (C16:1 Pe, Delta 9) + H2O → Sn-Glycero-3-phosphoethanolamine + H+ + Hexadecenoate (n-C16:1)  (cytosol)
   Genes: 6666666.58915.peg.1422

55. Lysophospholipase L1 (2-acylglycerophosphoethanolamine, n-C18:0)
   1-Ocatdecanoyl-sn-glycero-3-phosphoethanolamine + H2O → Sn-Glycero-3-phosphoethanolamine + H+ + Octadecanoate (n-C18:0)  (cytosol)
   Genes: 6666666.58915.peg.1422

56. Lysophospholipase L1 (2-acylglycerophosphoethanolamine, n-C18:1)
   1-Oleoylglycerophosphoethanolamine (Delta 9) + H2O → Sn-Glycero-3-phosphoethanolamine + H+ + Octadecenoate (N-C18:1)  (cytosol)
   Genes: 6666666.58915.peg.1422

57. Lysophospholipase L1 (2-acylglycerophosphoglycerol, n-C12:0)
   1-Acyl-sn-glycero-3-phosphoglycerol (n-C12:0) + H2O → Laurate + Glycerophosphoglycerol + H+  (cytosol)
   Genes: 6666666.58915.peg.1422

58. Glycerophosphodiester phosphodiesterase (Glycerophosphoglycerol), EC 3.1.4.46
   Glycerophosphoglycerol + H2O → Glycerol + Glycerol 3-phosphate + H+  (cytosol)
   Genes: 6666666.58915.peg.1640

59. Lysophospholipase L1 (2-acylglycerophosphoglycerol, n-C14:0)
   1-Acyl-sn-glycero-3-phosphoglycerol (n-C14:0) + H2O → Glycerophosphoglycerol + H+ + Tetradecanoate (n-C14:0)  (cytosol)
   Genes: 6666666.58915.peg.1422

60. Lysophospholipase L1 (2-acylglycerophosphoglycerol, n-C14:1)
   1-Acyl-sn-glycero-3-phosphoglycerol (n-C14:1) + H2O → Glycerophosphoglycerol + H+ + 9E-Tetradecenoic Acid (N-C14:1)  (cytosol)
   Genes: 6666666.58915.peg.1422

61. Lysophospholipase L1 (2-acylglycerophosphoglycerol, n-C16:0)
   1-Acyl-sn-glycero-3-phosphoglycerol (n-C16:0) + H2O → Glycerophosphoglycerol + H+ + Hexadecanoate (n-C16:0)  (cytosol)
   Genes: 6666666.58915.peg.1422

62. Lysophospholipase L1 (2-acylglycerophosphoglycerol, n-C16:1)
   1-Acyl-sn-glycero-3-phosphoglycerol (n-C16:1) + H2O → Glycerophosphoglycerol + H+ + Hexadecenoate (n-C16:1)  (cytosol)
   Genes: 6666666.58915.peg.1422

63. Lysophospholipase L1 (2-acylglycerophosphoglycerol, n-C18:0)
   1-Acyl-sn-glycero-3-phosphoglycerol (n-C18:0) + H2O → Glycerophosphoglycerol + H+ + Octadecanoate (n-C18:0)  (cytosol)
   Genes: 6666666.58915.peg.1422

64. Lysophospholipase L1 (2-acylglycerophosphoglycerol, n-C18:1)
   1-Acyl-sn-glycero-3-phosphoglycerol (n-C18:1) + H2O → Glycerophosphoglycerol + H+ + Octadecenoate (N-C18:1)  (cytosol)
   Genes: 6666666.58915.peg.1422

65. Lysophospholipase L2 (2-acylglycerophosphotidate, n-C12:0), EC 3.1.1.5
   H2O + 2-dodecanoyl-sn-glycerol 3-phosphate → H+ + Laurate + Glycerol 3-phosphate  (cytosol)
   Genes: 6666666.58915.peg.1422

66. Lysophospholipase L2 (2-acylglycerophosphotidate, n-C14:0), EC 3.1.1.5
   H2O + 2-tetradecanoyl-sn-glycerol 3-phosphate → H+ + Tetradecanoate (n-C14:0) + Glycerol 3-phosphate  (cytosol)
   Genes: 6666666.58915.peg.1422

67. Lysophospholipase L2 (2-acylglycerophosphotidate, n-C14:1), EC 3.1.1.5
   H2O + 2-tetradec-7-enoyl-sn-glycerol 3-phosphate → H+ + Glycerol 3-phosphate + 7Z-tetradecenoic acid  (cytosol)
   Genes: 6666666.58915.peg.1422

68. Lysophospholipase L2 (2-acylglycerophosphotidate, n-C16:0), EC 3.1.1.5
   H2O + 2-hexadecanoyl-sn-glycerol 3-phosphate → H+ + Hexadecanoate (n-C16:0) + Glycerol 3-phosphate  (cytosol)
   Genes: 6666666.58915.peg.1422

69. Lysophospholipase L2 (2-acylglycerophosphotidate, n-C16:1)
   H2O + 2-hexadec-9-enoyl-sn-glycerol 3-phosphate → H+ + Glycerol 3-phosphate + Hexadecenoate (n-C16:1)  (cytosol)
   Genes: 6666666.58915.peg.1422

70. Lysophospholipase L2 (2-acylglycerophosphotidate, n-C18:0), EC 3.1.1.5
   H2O + 2-octadecanoyl-sn-glycerol 3-phosphate → H+ + Octadecanoate (n-C18:0) + Glycerol 3-phosphate  (cytosol)
   Genes: 6666666.58915.peg.1422

71. Lysophospholipase L2 (2-acylglycerophosphotidate, n-C18:1)
   2-octadec-11-enoyl-sn-glycerol 3-phosphate + H2O → Glycerol 3-phosphate + 2 H+ + Octadecenoate (N-C18:1)  (cytosol)
   Genes: 6666666.58915.peg.1422

72. Lysophospholipase L2 (2-acylglycerophosphoethanolamine, n-C12:0)
   2-Acyl-sn-glycero-3-phosphoethanolamine (n-C12:0) + H2O → Laurate + Sn-Glycero-3-phosphoethanolamine + H+  (cytosol)
   Genes: 6666666.58915.peg.1422

73. Lysophospholipase L2 (2-acylglycerophosphoethanolamine, n-C14:0)
   2-Acyl-sn-glycero-3-phosphoethanolamine (n-C14:0) + H2O → Sn-Glycero-3-phosphoethanolamine + H+ + Tetradecanoate (n-C14:0)  (cytosol)
   Genes: 6666666.58915.peg.1422

74. Lysophospholipase L2 (2-acylglycerophosphoethanolamine, n-C14:1)
   2-Acyl-sn-glycero-3-phosphoethanolamine (n-C14:1) + H2O → Sn-Glycero-3-phosphoethanolamine + H+ + 9E-Tetradecenoic Acid (N-C14:1)  (cytosol)
   Genes: 6666666.58915.peg.1422

75. Lysophospholipase L2 (2-acylglycerophosphoethanolamine, n-C16:0), EC 3.1.1.5
   2-Acyl-sn-glycero-3-phosphoethanolamine (n-C16:0) + H2O → Sn-Glycero-3-phosphoethanolamine + H+ + Hexadecanoate (n-C16:0)  (cytosol)
   Genes: 6666666.58915.peg.1422

76. Lysophospholipase L2 (2-acylglycerophosphoethanolamine, n-C16:1)
   2-Acyl-sn-glycero-3-phosphoethanolamine (n-C16:1) + H2O → Sn-Glycero-3-phosphoethanolamine + H+ + Hexadecenoate (n-C16:1)  (cytosol)
   Genes: 6666666.58915.peg.1422

77. Lysophospholipase L2 (2-acylglycerophosphoethanolamine, n-C18:0), EC 3.1.1.5
   2-Acyl-sn-glycero-3-phosphoethanolamine (n-C18:0) + H2O → Sn-Glycero-3-phosphoethanolamine + H+ + Octadecanoate (n-C18:0)  (cytosol)
   Genes: 6666666.58915.peg.1422

78. Lysophospholipase L2 (2-acylglycerophosphoethanolamine, n-C18:1)
   2-Acyl-sn-glycero-3-phosphoethanolamine (n-C18:1) + H2O → Sn-Glycero-3-phosphoethanolamine + H+ + Octadecenoate (N-C18:1)  (cytosol)
   Genes: 6666666.58915.peg.1422

79. Lysophospholipase L2 (2-acylglycerophosphoglycerol, n-C12:0)
   2-Acyl-sn-glycero-3-phosphoglycerol (n-C12:0) + H2O → Laurate + Glycerophosphoglycerol + H+  (cytosol)
   Genes: 6666666.58915.peg.1422

80. Lysophospholipase L2 (2-acylglycerophosphoglycerol, n-C14:0)
   2-Acyl-sn-glycero-3-phosphoglycerol (n-C14:0) + H2O → Glycerophosphoglycerol + H+ + Tetradecanoate (n-C14:0)  (cytosol)
   Genes: 6666666.58915.peg.1422

81. Lysophospholipase L2 (2-acylglycerophosphoglycerol, n-C14:1)
   2-Acyl-sn-glycero-3-phosphoglycerol (n-C14:1) + H2O → Glycerophosphoglycerol + H+ + 9E-Tetradecenoic Acid (N-C14:1)  (cytosol)
   Genes: 6666666.58915.peg.1422

82. Lysophospholipase L2 (2-acylglycerophosphoglycerol, n-C16:0)
   2-Acyl-sn-glycero-3-phosphoglycerol (n-C16:0) + H2O → Glycerophosphoglycerol + H+ + Hexadecanoate (n-C16:0)  (cytosol)
   Genes: 6666666.58915.peg.1422

83. Lysophospholipase L2 (2-acylglycerophosphoglycerol, n-C16:1)
   2-Acyl-sn-glycero-3-phosphoglycerol (n-C16:1) + H2O → Glycerophosphoglycerol + H+ + Hexadecenoate (n-C16:1)  (cytosol)
   Genes: 6666666.58915.peg.1422

84. Lysophospholipase L2 (2-acylglycerophosphoglycerol, n-C18:0)
   2-Acyl-sn-glycero-3-phosphoglycerol (n-C18:0) + H2O → Glycerophosphoglycerol + H+ + Octadecanoate (n-C18:0)  (cytosol)
   Genes: 6666666.58915.peg.1422

85. Lysophospholipase L2 (2-acylglycerophosphoglycerol, n-C18:1)
   2-Acyl-sn-glycero-3-phosphoglycerol (n-C18:1) + H2O → Glycerophosphoglycerol + H+ + Octadecenoate (N-C18:1)  (cytosol)
   Genes: 6666666.58915.peg.1422

86. Myristoyl-1-acylglycerol-3-phosphate O-acyltransferase
   1-tetradecanoyl-sn-glycerol 3-phosphate + Tetradecanoyl-CoA (n-C14:0CoA) → CoA + 1,2-ditetradecanoyl-sn-glycerol 3-phosphate  (cytosol)
   Genes: 6666666.58915.peg.1152 or 6666666.58915.peg.321

87. CDP-diacylglycerol synthetase (n-C14:0), EC 2.7.7.41
   CTP + H+ + 1,2-ditetradecanoyl-sn-glycerol 3-phosphate → CDP-1,2-ditetradecanoylglycerol + Diphosphate  (cytosol)
   Genes: 6666666.58915.peg.435

88. Palmitoyl-1-acylglycerol-3-phosphate O-acyltransferase
   1-hexadecanoyl-sn-glycerol 3-phosphate + Palmityl-CoA → CoA + Phosphatidate-Bile-Pc-Pool  (cytosol)
   Genes: 6666666.58915.peg.1152 or 6666666.58915.peg.321

89. CDP-diacylglycerol synthetase (n-C16:0), EC 2.7.7.41
   CTP + H+ + Phosphatidate-Bile-Pc-Pool → CDP-1,2-dihexadecanoylglycerol + Diphosphate  (cytosol)
   Genes: 6666666.58915.peg.435

90. Anteisopentadecanoyl-1-acylglycerol-3-phosphate O-acyltransferase
   1-anteisopentadecanoyl-sn-glycerol 3-phosphate (12-methyl-tetradecanoyl, anteiso-C15) + Fa4coa,Anteiso-C15:0 CoA Anteisopentadecanoyl-CoA → CoA + H+ + 1,2-dianteisopentadecanoyl-sn-glycerol 3-phosphate (12-methyl-tetradecanoyl, anteiso-C15)  (cytosol)
   Genes: 6666666.58915.peg.1152 or 6666666.58915.peg.321

91. Anteisopentadecanoyl-phosphatidate cytidylyltransferase
   CTP + H+ + 1,2-dianteisopentadecanoyl-sn-glycerol 3-phosphate (12-methyl-tetradecanoyl, anteiso-C15) → CDP-1,2-dianteisopentadecanoylglycerol (12-methyl-tetradecanoyl, anteiso-C15) + Diphosphate  (cytosol)
   Genes: 6666666.58915.peg.435

92. Isotetradecanoyl-1-acylglycerol-3-phosphate O-acyltransferase
   1-isotetradecanoyl-sn-glycerol 3-phosphate (12-methyl-tridecanoyl, iso-C14) + Fa1coa,Iso-C14:0 CoA Isotetradecanoyl-CoA → CoA + H+ + 1,2-diisotetradecanoyl-sn-glycerol 3-phosphate (12-methyl-tridecanoyl, iso-C14)  (cytosol)
   Genes: 6666666.58915.peg.1152 or 6666666.58915.peg.321

93. Isotetradecanoyl-phosphatidate cytidylyltransferase
   CTP + H+ + 1,2-diisotetradecanoyl-sn-glycerol 3-phosphate (12-methyl-tridecanoyl, iso-C14) → CDP-1,2-diisotetradecanoylglycerol (12-methyl-tridecanoyl, iso-C14) + Diphosphate  (cytosol)
   Genes: 6666666.58915.peg.435

94. Isopentadecanoyl-1-acylglycerol-3-phosphate O-acyltransferase
   1-isopentadecanoyl-sn-glycerol 3-phosphate (13-methyl-tetradecanoyl, iso-C15) + Fa3coa,Iso-C15:0 CoA Isopentadecanoyl-CoA → CoA + H+ + 1,2-diisopentadecanoyl-sn-glycerol 3-phosphate (13-methyl-tetradecanoyl, iso-C15)  (cytosol)
   Genes: 6666666.58915.peg.1152 or 6666666.58915.peg.321

95. Isopentadecanoyl-phosphatidate cytidylyltransferase
   CTP + H+ + 1,2-diisopentadecanoyl-sn-glycerol 3-phosphate (13-methyl-tetradecanoyl, iso-C15) → CDP-1,2-diisopentadecanoylglycerol (13-methyl-tetradecanoyl, iso-C15) + Diphosphate  (cytosol)
   Genes: 6666666.58915.peg.435

96. Isohexadecanoyl-1-acylglycerol-3-phosphate O-acyltransferase
   1-isohexadecanoyl-sn-glycerol 3-phosphate (14-methyl-pentadecanoyl, iso-C16) + Fa6coa,Iso-C16:0 CoA Isohexadecanoyl-CoA → CoA + H+ + 1,2-diisohexadecanoyl-sn-glycerol 3-phosphate (14-methyl-pentadecanoyl, iso-C16)  (cytosol)
   Genes: 6666666.58915.peg.1152 or 6666666.58915.peg.321

97. Isohexadecanoyl-phosphatidate cytidylyltransferase
   CTP + H+ + 1,2-diisohexadecanoyl-sn-glycerol 3-phosphate (14-methyl-pentadecanoyl, iso-C16) → CDP-1,2-diisohexadecanoylglycerol (14-methyl-pentadecanoyl, iso-C16) + Diphosphate  (cytosol)
   Genes: 6666666.58915.peg.435

98. 1-tetradecanoyl-sn-glycerol 3-phosphate O-acyltransferase (n-C12:0), EC 2.3.1.51
   1-Dodecanoyl-Glycero-3-Phosphate + Dodecanoyl-ACP (n-C12:0ACP) → Acyl carrier protein + 1,2-didodecanoyl-sn-glycerol 3-phosphate  (cytosol)
   Genes: 6666666.58915.peg.1152 or 6666666.58915.peg.321

99. CDP-diacylglycerol synthetase (n-C12:0), EC 2.7.7.41
   CTP + H+ + 1,2-didodecanoyl-sn-glycerol 3-phosphate → CDP-1,2-didodecanoylglycerol + Diphosphate  (cytosol)
   Genes: 6666666.58915.peg.435

100. 1-tetradecanoyl-sn-glycerol 3-phosphate O-acyltransferase (n-C14:0), EC 2.3.1.51
   1-tetradecanoyl-sn-glycerol 3-phosphate + Myristoyl-ACP (n-C14:0ACP) → Acyl carrier protein + 1,2-ditetradecanoyl-sn-glycerol 3-phosphate  (cytosol)
   Genes: 6666666.58915.peg.1152 or 6666666.58915.peg.321

101. 1-tetradec-7-enoyl-sn-glycerol 3-phosphate O-acyltransferase (n-C14:1), EC 2.3.1.51
   1-Acylglycerol-3P-7-Tetrade + Myristelaidyl-ACP → Acyl carrier protein + 1,2-ditetradec-7-enoyl-sn-glycerol 3-phosphate  (cytosol)
   Genes: 6666666.58915.peg.1152 or 6666666.58915.peg.321

102. CDP-diacylglycerol synthetase (n-C14:1), EC 2.7.7.41
   CTP + H+ + 1,2-ditetradec-7-enoyl-sn-glycerol 3-phosphate → CDP-1,2-ditetradec-7-enoylglycerol + Diphosphate  (cytosol)
   Genes: 6666666.58915.peg.435

103. 1-hexadecanoyl-sn-glycerol 3-phosphate O-acyltransferase (n-C16:0), EC 2.3.1.51
   1-hexadecanoyl-sn-glycerol 3-phosphate + Palmitoyl-ACP (n-C16:0ACP) → Acyl carrier protein + Phosphatidate-Bile-Pc-Pool  (cytosol)
   Genes: 6666666.58915.peg.1152 or 6666666.58915.peg.321

104. 1-hexadec-7-enoyl-sn-glycerol 3-phosphate O-acyltransferase (n-C16:1), EC 2.3.1.51
   1-(9Z-Hexadecenoyl)-Glycero-3-Phosphate + Cis-hexadec-9-enoyl-[acyl-carrier protein] (n-C16:1) → Acyl carrier protein + 1,2-dihexadec-9-enoyl-sn-glycerol 3-phosphate  (cytosol)
   Genes: 6666666.58915.peg.1152 or 6666666.58915.peg.321

105. CDP-diacylglycerol synthetase (n-C16:1), EC 2.7.7.41
   CTP + H+ + 1,2-dihexadec-9-enoyl-sn-glycerol 3-phosphate → CDP-1,2-dihexadec-9-enoylglycerol + Diphosphate  (cytosol)
   Genes: 6666666.58915.peg.435

106. 1-octadec-7-enoyl-sn-glycerol 3-phosphate O-acyltransferase (n-C18:1), EC 2.3.1.51
   1-octadec-11-enoyl-sn-glycerol 3-phosphate + Cis-octadec-11-enoyl-[acyl-carrier protein] (n-C18:1) → Acyl carrier protein + 1,2-dioctadec-11-enoyl-sn-glycerol 3-phosphate  (cytosol)
   Genes: 6666666.58915.peg.1152 or 6666666.58915.peg.321

107. CDP-diacylglycerol synthetase (n-C18:1), EC 2.7.7.41
   CTP + H+ + 1,2-dioctadec-11-enoyl-sn-glycerol 3-phosphate → CDP-1,2-dioctadec-11-enoylglycerol + Diphosphate  (cytosol)
   Genes: 6666666.58915.peg.435

108. Glycerophosphodiester Phosphodiesterase (Glycerophosphocholine), EC 3.1.4.2, 3.1.4.46
   Sn-Glycero-3-phosphocholine + H2O → Choline + Glycerol 3-phosphate + H+  (cytosol)
   Genes: 6666666.58915.peg.1640

Genes: 6666666.58915.peg.1422, 6666666.58915.peg.1152, 6666666.58915.peg.321, 6666666.58915.peg.435, 6666666.58915.peg.1151, 6666666.58915.peg.502, 6666666.58915.peg.308, 6666666.58915.peg.1640

Subsystem: Glycerophospholipid metabolism